Organism: Saccharomyces cerevisiae
Category: Metabolite Pathway / Metabolic

## Summary
The biosynthesis of cardiolipin (CL) begins in the endoplasmic reticulum. Glycerone phosphate interacts with an NADPH resulting in the release of NADP and glycerol 3-phosphate. Glycerol 3-phosphate reacts with glycerol-3-phosphate O-acyltransferase resulting in the release of 1-acyl-sn-glycerol 3-phosphate (lysophosphatidic acid or LysoPA). The resulting compound reacts with an acyl-CoA via lysophosphatidate acyltransferase, resulting in the release of a phosphatidic acid (PA or 1,2-diacyl-sn-glycerol 3-phosphate). Phosphatidic acid is transported to the mitochondrial outer membrane. Once in, it gets transported into the mitochondrial inner membrane. The phosphatidic acid reacts with cytidine triphosphate through a phosphatidate cytidyltransferase resulting in the release of a CDP-diacylglycerol (CDP-DG). The resulting compound reacts with a glycerol 3-phosphate through a CDP-diacylglycerol-glycerol-3-phosphate 3-phosphatidyltransferase resulting in the release of cytidine monophosphate and phosphatidylglycerophosphate (PGP). PGP reacts with phosphatidylglycerophosphatase GEP4 resulting in the release of phosphatidylglycerol (PG). PG reacts with a CDP-DG through a cardiolipin synthase resulting in the release of CL and cytidine monophosphate. Cardiolipin remodelling begins with the removal of an acyl chain to form 1-monolysocardiolipin (1-MLCL) via the lipase Cld1p. This is followed by the enzyme Taz1p transferring an acyl chain from a phospholipid (e.g. phosphatidylcholine) to reform cardiolipin.

## Proteins
Glycerol-3-phosphate O-acyltransferase 2 (GPT2, P36148); Glycerol-3-phosphate O-acyltransferase 1 (SCT1, P32784); acyl-CoA:lyso-phospholipid acyltransferase (ALE1, Q08548); Probable 1-acyl-sn-glycerol-3-phosphate acyltransferase (SLC1, P33333); Lipase 4 (TGL4, P36165); Lysophosphatidic acid:oleoyl-CoA acyltransferase 1 (LOA1, Q06508); Lipase 5 (TGL5, Q12043); CDP-diacylglycerol--glycerol-3-phosphate 3-phosphatidyltransferase (PGS1, P25578); Phosphatidate cytidylyltransferase, mitochondrial (TAM41, P53230); Phosphatidylglycerophosphatase GEP4, mitochondrial (GEP4, P38812); Protein UPS1, mitochondrial (UPS1, Q05776); Mitochondrial distribution and morphology protein 34 (MDM34, P53083); Phosphatidate cytidylyltransferase (CDS1, P38221); Mitochondrial distribution and morphology protein 35 (MDM35, O60200); Maintenance of mitochondrial morphology protein 1 (MMM1, P41800); Mitochondrial distribution and morphology protein 10 (MDM10, P18409); Mitochondrial distribution and morphology protein 12 (MDM12, Q92328); Cardiolipin synthase (CMP-forming) (CRD1, Q07560); lipase Cldp1 (CENPK1137D_3078, N1P9W4); transacylase Taz1p (CENPK1137D_1833, N1NWI7)

## Metabolites
(2E)-Hexadecenoyl-CoA; 1-MLCL(0:0/10:0/16:0/16:0); 1-palmitoylglycerol 3-phosphate; 2-MLCL(10:0/16:0/16:0/0:0); CDP-DG(10:0/16:0); CDP-DG(16:0/28:1(9Z)); CL(10:0/16:0/16:0/28:1(9Z)); Coenzyme A; Cytidine monophosphate; Cytidine triphosphate; Glycerol 3-phosphate; Glycerone phosphate; Hydrogen Ion; NADP; NADPH; PA(10:0/16:0); PG(16:0/16:0); PGP(16:0/16:0); Palmityl-CoA; Phosphate; Pyrophosphate; Water

## Reactions
1. Hydrogen Ion + Glycerone phosphate + NADPH => NADP + Glycerol 3-phosphate
2. (2E)-Hexadecenoyl-CoA + Glycerol 3-phosphate => Coenzyme A + 1-palmitoylglycerol 3-phosphate; catalysed by Glycerol-3-phosphate O-acyltransferase (GPT2, SCT1)
3. Palmityl-CoA + 1-palmitoylglycerol 3-phosphate => Coenzyme A + PA(10:0/16:0); catalysed by oleoyl-CoA: lysophosphatidate acyltransferase (LOA1, ALE1, TGL4, SLC1, TGL5)
4. Transport: PA(10:0/16:0) [Mitochondrial Outer Membrane] => PA(10:0/16:0) [Inner Membrane]; transporter: Ups1/Mdm35p heterodimer (UPS1, MDM35)
5. Transport: PA(10:0/16:0) [Endoplasmic Reticulum] => PA(10:0/16:0) [Mitochondrial Outer Membrane]; transporter: ERMES COMPLEX (MMM1, MDM12, MDM10, MDM34)
6. PA(10:0/16:0) + Cytidine triphosphate + Hydrogen Ion => CDP-DG(10:0/16:0) + Pyrophosphate; catalysed by Phosphatidate cytidylyltransferase (CDS1, TAM41); EC 2.7.7.41
7. CDP-DG(10:0/16:0) + Glycerol 3-phosphate => Cytidine monophosphate + PGP(16:0/16:0) + Hydrogen Ion; catalysed by CDP-diacylglycerol--glycerol-3-phosphate 3-phosphatidyltransferase (PGS1); EC 2.7.8.5
8. Water + PGP(16:0/16:0) => PG(16:0/16:0) + Phosphate; catalysed by Phosphatidylglycerophosphatase GEP4, mitochondrial (GEP4); EC 3.1.3.27
9. PG(16:0/16:0) + CDP-DG(16:0/28:1(9Z)) => Cytidine monophosphate + CL(10:0/16:0/16:0/28:1(9Z)) + Hydrogen Ion; catalysed by Cardiolipin synthase (CMP-forming) (CRD1); EC 2.7.8.41
10. CL(10:0/16:0/16:0/28:1(9Z)) => CL(10:0/16:0/16:0/28:1(9Z)) (the change is not specified)
11. CL(10:0/16:0/16:0/28:1(9Z)) => 1-MLCL(0:0/10:0/16:0/16:0); catalysed by lipase Cldp1 (CENPK1137D_3078)
12. 1-MLCL(0:0/10:0/16:0/16:0) => 2-MLCL(10:0/16:0/16:0/0:0)
13. 2-MLCL(10:0/16:0/16:0/0:0) => 2-MLCL(10:0/16:0/16:0/0:0) (the change is not specified)
14. 2-MLCL(10:0/16:0/16:0/0:0) => CL(10:0/16:0/16:0/28:1(9Z)); catalysed by transacylase Taz1p (CENPK1137D_1833)

## References
PMID 8196651, PMID 7961476, PMID 15210723, PMID 7476212, PMID 8789261, PMID 9169874, PMID 11544256, PMID 8196765, PMID 24374639, PMID 7608137, PMID 1332308, PMID 8972579, PMID 8203164

Pathway: Cardiolipin Biosynthesis CL(10:0/16:0/16:0/28:1(9Z)) (SMP0004383, PW005181)